Chloroalkane and chloroalkene degradation in Corynebacterium diphtheriae (strain CDCE 8392)
Subsystem of Path2Models BMID000000140906, a genome-scale metabolic model of Corynebacterium diphtheriae (strain CDCE 8392). It holds 2 reactions and 1 gene.
The model assigns no subsystems; reactions are grouped by the KEGG pathway of their KEGG reaction, so a group may be only a fragment of its pathway. Arrows are two-way because the pipeline did not curate directions.

- H(+) + NADH(2-) + trans-3-Chloroallyl aldehyde ⇌ 3-chloroprop-2-en-1-ol + NAD(+) in the intracellular. trans-3-Chloro-2-propene-1-ol:NAD+ oxidoreductase (EC 1.1.1.1), encoded by CDCE8392_2008.
- H(+) + NADH(2-) + cis-3-Chloroallyl aldehyde ⇌ cis-3-chloroprop-2-en-1-ol + NAD(+) in the intracellular. cis-3-chloro-2-propene-1-ol:NAD+ oxidoreductase (EC 1.1.1.1), encoded by CDCE8392_2008.